A KEGG organism pathway
Organism: Campylobacter bilis (Prokaryotes > Bacteria > Campylobacterota > Campylobacter)
Genes are placed on KEGG's reference pathway by orthology. The organism may not use every step.
Only part of this genome's gene assignments is listed here.

## Reaction sequence 1 (genes listed for only part of it)
(1) D-Fructose 6-phosphate + D-Glyceraldehyde 3-phosphate <=> D-Erythrose 4-phosphate + D-Xylulose 5-phosphate (R01067, EC 2.2.1.1). Catalysed by transketolase: tkt (ACEN41_07145).
(2) D-Erythrose 4-phosphate + D-Fructose 6-phosphate <=> Sedoheptulose 7-phosphate + D-Glyceraldehyde 3-phosphate. Reaction R08575.
(3) Sedoheptulose 7-phosphate + D-Glyceraldehyde 3-phosphate <=> D-Ribose 5-phosphate + D-Xylulose 5-phosphate (R01641, EC 2.2.1.1). Catalysed by transketolase: tkt.
(4) D-Xylulose 5-phosphate <=> D-Ribulose 5-phosphate. D-Ribulose 5-phosphate <=> D-Xylulose 5-phosphate (R01529, EC 5.1.3.1). Catalysed by ribulose-phosphate 3-epimerase: rpe (ACEN41_01755).
(5) D-Ribulose 5-phosphate <=> D-Ribose 5-phosphate. D-Ribose 5-phosphate <=> D-Ribulose 5-phosphate (R01056, EC 5.3.1.6). Catalysed by ribose 5-phosphate isomerase B: rpiB (ACEN41_03945).

## Reaction sequence 2
(1) Acetyl-CoA <=> Acetyl phosphate. Acetyl-CoA + Orthophosphate <=> CoA + Acetyl phosphate (R00230, EC 2.3.1.8). Catalysed by phosphate acetyltransferase: pta (ACEN41_02935).
(2) Acetyl phosphate <=> Acetate. ATP + Acetate <=> ADP + Acetyl phosphate (R00315, EC 2.7.2.1). Catalysed by acetate kinase: ACEN41_02940.

## Reaction sequence 3 (genes listed for only part of it)
(1) CO2 + D-Ribulose 1,5-bisphosphate <=> 3-Phospho-D-glycerate. Reaction R00024.
(2) 3-Phospho-D-glycerate <=> 3-Phospho-D-glyceroyl phosphate. ATP + 3-Phospho-D-glycerate <=> ADP + 3-Phospho-D-glyceroyl phosphate (R01512, EC 2.7.2.3). Catalysed by phosphoglycerate kinase: pgk (ACEN41_06015).
(3) 3-Phospho-D-glyceroyl phosphate <=> D-Glyceraldehyde 3-phosphate. D-Glyceraldehyde 3-phosphate + Orthophosphate + NAD+ <=> 3-Phospho-D-glyceroyl phosphate + NADH + H+ (R01061, EC 1.2.1.12). Catalysed by glyceraldehyde 3-phosphate dehydrogenase (phosphorylating): gap (ACEN41_06020).
(4) D-Glyceraldehyde 3-phosphate <=> Glycerone phosphate (R01015, EC 5.3.1.1). Catalysed by triosephosphate isomerase (TIM): ACEN41_06010.
(5) D-Glyceraldehyde 3-phosphate + Glycerone phosphate <=> D-Fructose 1,6-bisphosphate. D-Fructose 1,6-bisphosphate <=> Glycerone phosphate + D-Glyceraldehyde 3-phosphate (R01068, EC 4.1.2.13). Catalysed by fructose-bisphosphate aldolase, class II: fbaA (ACEN41_02550).
(6) D-Fructose 1,6-bisphosphate <=> D-Fructose 6-phosphate. D-Fructose 1,6-bisphosphate + H2O <=> D-Fructose 6-phosphate + Orthophosphate (R00762, EC 3.1.3.11). Catalysed by fructose-1,6-bisphosphatase I: ACEN41_03575.
(7) D-Fructose 6-phosphate + D-Glyceraldehyde 3-phosphate <=> D-Erythrose 4-phosphate + D-Xylulose 5-phosphate. Reaction R01067 (tkt), as in step 1 of reaction sequence 1.
(8) D-Erythrose 4-phosphate + Glycerone phosphate <=> Sedoheptulose 1,7-bisphosphate. Sedoheptulose 1,7-bisphosphate <=> Glycerone phosphate + D-Erythrose 4-phosphate (R01829, EC 4.1.2.13). Catalysed by fructose-bisphosphate aldolase, class II: fbaA.
(9) From the product of step 7: D-Erythrose 4-phosphate + D-Fructose 6-phosphate <=> Sedoheptulose 7-phosphate + D-Glyceraldehyde 3-phosphate. Reaction R08575.
(10) From the product of step 8: Sedoheptulose 1,7-bisphosphate <=> Sedoheptulose 7-phosphate. Reaction R01845.
(11) Sedoheptulose 7-phosphate + D-Glyceraldehyde 3-phosphate <=> D-Ribose 5-phosphate + D-Xylulose 5-phosphate. Reaction R01641 (tkt), as in step 3 of reaction sequence 1.
(12) D-Ribose 5-phosphate <=> D-Ribulose 5-phosphate. Reaction R01056 (rpiB), as in step 5 of reaction sequence 1.
(13) From the product of step 11: D-Xylulose 5-phosphate <=> D-Ribulose 5-phosphate. Reaction R01529 (rpe), as in step 4 of reaction sequence 1.
(14) D-Ribulose 5-phosphate <=> D-Ribulose 1,5-bisphosphate. Reaction R01523.

## Reaction sequence 4 (genes listed for only part of it)
(1) Acetyl-CoA <=> Pyruvate. 2 Reduced ferredoxin + Acetyl-CoA + CO2 + 2 H+ <=> 2 Oxidized ferredoxin + Pyruvate + CoA (R01196, EC 1.2.7.1, 1.2.7.11). Catalysed by 2-oxoglutarate/2-oxoacid ferredoxin oxidoreductase subunit alpha: ACEN41_02180; 2-oxoglutarate/2-oxoacid ferredoxin oxidoreductase subunit beta: ACEN41_02185; pyruvate-ferredoxin/flavodoxin oxidoreductase: nifJ (ACEN41_06440). Alternatively: Pyruvate + CoA + Oxidized flavodoxin <=> Acetyl-CoA + CO2 + Reduced flavodoxin (R10866, EC 1.2.8.1). Catalysed by pyruvate-ferredoxin/flavodoxin oxidoreductase: nifJ.
(2) Pyruvate <=> Phosphoenolpyruvate. Reaction R00199 or R00206.
(3) Phosphoenolpyruvate <=> Oxaloacetate. Reaction R00345.
(4) Oxaloacetate <=> (S)-Malate. (S)-Malate + NAD+ <=> Oxaloacetate + NADH + H+ (R00342, EC 1.1.1.37). Catalysed by malate dehydrogenase: ACEN41_02160.
(5) (S)-Malate <=> Fumarate. (S)-Malate <=> Fumarate + H2O (R01082, EC 4.2.1.2). Catalysed by fumarate hydratase, class II: fumC (ACEN41_05870).
(6) Fumarate <=> Succinate. Reaction R02164 or R00402.
(7) Succinate <=> Succinyl-CoA. ATP + Succinate + CoA <=> ADP + Orthophosphate + Succinyl-CoA (R00405, EC 6.2.1.5). Catalysed by succinyl-CoA synthetase alpha subunit: sucD (ACEN41_02170); succinyl-CoA synthetase beta subunit: sucC (ACEN41_02165).
(8) Succinyl-CoA <=> 2-Oxoglutarate. 2 Reduced ferredoxin + Succinyl-CoA + CO2 + 2 H+ <=> 2 Oxidized ferredoxin + 2-Oxoglutarate + CoA (R01197, EC 1.2.7.11, 1.2.7.3). Catalysed by 2-oxoglutarate/2-oxoacid ferredoxin oxidoreductase subunit alpha: ACEN41_02180; 2-oxoglutarate/2-oxoacid ferredoxin oxidoreductase subunit beta: ACEN41_02185; 2-oxoglutarate ferredoxin oxidoreductase subunit gamma: ACEN41_02190.
(9) 2-Oxoglutarate <=> Isocitrate. Isocitrate + NADP+ <=> 2-Oxoglutarate + CO2 + NADPH + H+ (R00267, EC 1.1.1.42). Catalysed by isocitrate dehydrogenase: ACEN41_02155.
(10) Isocitrate <=> cis-Aconitate. Isocitrate <=> cis-Aconitate + H2O (R01900, EC 4.2.1.3). Catalysed by aconitate hydratase 2 / 2-methylisocitrate dehydratase: ACEN41_03550.
(11) cis-Aconitate <=> Citrate. Citrate <=> cis-Aconitate + H2O (R01325, EC 4.2.1.3). Catalysed by aconitate hydratase 2 / 2-methylisocitrate dehydratase: ACEN41_03550.
(12) Citrate <=> (3S)-Citryl-CoA. Reaction R01322.
(13) (3S)-Citryl-CoA <=> Oxaloacetate + Acetyl-CoA. Reaction R00354.

## Reaction sequence 5 (genes listed for only part of it)
(1) beta-D-Glucose 6-phosphate <=> D-Glucono-1,5-lactone 6-phosphate. Reaction R02736 or R10907.
(2) D-Glucono-1,5-lactone 6-phosphate <=> 6-Phospho-D-gluconate. Reaction R02035.
(3) 6-Phospho-D-gluconate <=> D-Ribulose 5-phosphate. Reaction R01528 or R10221.
(4) D-Ribulose 5-phosphate <=> D-Xylulose 5-phosphate. Reaction R01529 (rpe), as in step 4 of reaction sequence 1.
(5) From the product of step 3: D-Ribulose 5-phosphate <=> D-Ribose 5-phosphate. Reaction R01056 (rpiB), as in step 5 of reaction sequence 1.
(6) D-Ribose 5-phosphate + D-Xylulose 5-phosphate <=> Sedoheptulose 7-phosphate + D-Glyceraldehyde 3-phosphate. Reaction R01641 (tkt), as in step 3 of reaction sequence 1.
(7) Sedoheptulose 7-phosphate + D-Glyceraldehyde 3-phosphate <=> D-Erythrose 4-phosphate + D-Fructose 6-phosphate. Reaction R08575.
(8) D-Erythrose 4-phosphate + D-Xylulose 5-phosphate <=> D-Fructose 6-phosphate + D-Glyceraldehyde 3-phosphate. Reaction R01067 (tkt), as in step 1 of reaction sequence 1.
(9) D-Fructose 6-phosphate <=> alpha-D-Glucose 6-phosphate. alpha-D-Glucose 6-phosphate <=> D-Fructose 6-phosphate (R13199, EC 5.3.1.9). Catalysed by glucose-6-phosphate isomerase: ACEN41_06695.
(10) alpha-D-Glucose 6-phosphate <=> beta-D-Glucose 6-phosphate (R02739, EC 5.3.1.9). Catalysed by glucose-6-phosphate isomerase: ACEN41_06695.

## Further reactions
Acetyl-CoA <=> Malonyl-CoA. ATP + Acetyl-CoA + HCO3- <=> ADP + Orthophosphate + Malonyl-CoA (R00742, EC 6.4.1.2). Catalysed by acetyl-CoA carboxylase, biotin carboxylase subunit: ACEN41_05630; acetyl-CoA carboxylase carboxyl transferase subunit alpha: ACEN41_01730; acetyl-CoA carboxylase carboxyl transferase subunit beta: accD (ACEN41_00375); acetyl-CoA carboxylase biotin carboxyl carrier protein: accB (ACEN41_05635).
Isocitrate <=> Oxalosuccinate. Isocitrate + NADP+ <=> Oxalosuccinate + NADPH + H+ (R01899, EC 1.1.1.42). Catalysed by isocitrate dehydrogenase: ACEN41_02155.
Oxalosuccinate <=> 2-Oxoglutarate. Oxalosuccinate <=> 2-Oxoglutarate + CO2 (R00268, EC 1.1.1.42). Catalysed by isocitrate dehydrogenase: ACEN41_02155.
2-Oxoglutarate <=> L-Glutamate. L-Glutamate + NADP+ + H2O <=> 2-Oxoglutarate + Ammonia + NADPH + H+ (R00248, EC 1.4.1.13). Catalysed by glutamate synthase (NADPH) large chain: gltB (ACEN41_07590).
Glycine <=> L-Serine. 5,10-Methylenetetrahydrofolate + Glycine + H2O <=> Tetrahydrofolate + L-Serine (R00945, EC 2.1.2.1). Catalysed by glycine hydroxymethyltransferase: ACEN41_01515.
2-Phospho-D-glycerate <=> Phosphoenolpyruvate. 2-Phospho-D-glycerate <=> Phosphoenolpyruvate + H2O (R00658, EC 4.2.1.11). Catalysed by enolase 1/2/3: eno (ACEN41_07240).
10-Formyltetrahydrofolate <=> 5,10-Methenyltetrahydrofolate. 5,10-Methenyltetrahydrofolate + H2O <=> 10-Formyltetrahydrofolate + H+ (R01655, EC 3.5.4.9). Catalysed by methylenetetrahydrofolate dehydrogenase (NADP+) / methenyltetrahydrofolate cyclohydrolase: folD (ACEN41_03650).
5,10-Methenyltetrahydrofolate <=> 5,10-Methylenetetrahydrofolate. 5,10-Methylenetetrahydrofolate + NADP+ <=> 5,10-Methenyltetrahydrofolate + NADPH (R01220, EC 1.5.1.5). Catalysed by methylenetetrahydrofolate dehydrogenase (NADP+) / methenyltetrahydrofolate cyclohydrolase: folD.
5,10-Methylenetetrahydrofolate <=> 5-Methyltetrahydrofolate. 5-Methyltetrahydrofolate + NAD+ <=> 5,10-Methylenetetrahydrofolate + NADH + H+ (R07168, EC 1.5.1.54). Catalysed by methylenetetrahydrofolate reductase (NADH): metF (ACEN41_05215).
(2R)-3-Sulfolactate <=> 3-Sulfopyruvate. (2R)-3-Sulfolactate + NAD+ <=> 3-Sulfopyruvate + NADH + H+ (R07136, EC 1.1.1.37). Catalysed by malate dehydrogenase: ACEN41_02160.
L-Aspartate <=> 4-Phospho-L-aspartate. ATP + L-Aspartate <=> ADP + 4-Phospho-L-aspartate (R00480, EC 2.7.2.4). Catalysed by aspartate kinase: ACEN41_02480.
4-Phospho-L-aspartate <=> L-Aspartate 4-semialdehyde. L-Aspartate 4-semialdehyde + Orthophosphate + NADP+ <=> 4-Phospho-L-aspartate + NADPH + H+ (R02291, EC 1.2.1.11). Catalysed by aspartate-semialdehyde dehydrogenase: ACEN41_04395.
Nitrite <=> Nitrate. Nitrite + Acceptor + H2O <=> Nitrate + Reduced acceptor (R00798, EC 1.7.99.-). Catalysed by nitrate reductase (cytochrome): napA (ACEN41_03320); nitrate reductase (cytochrome), electron transfer subunit: ACEN41_03335.
(Z)-But-2-ene-1,2,3-tricarboxylate <=> (2S,3R)-3-Hydroxybutane-1,2,3-tricarboxylate. (2S,3R)-3-Hydroxybutane-1,2,3-tricarboxylate <=> (Z)-But-2-ene-1,2,3-tricarboxylate + H2O (R04425, EC 4.2.1.99). Catalysed by aconitate hydratase 2 / 2-methylisocitrate dehydratase: ACEN41_03550.
Pyruvate <=> Phosphoenolpyruvate. ATP + Pyruvate <=> ADP + Phosphoenolpyruvate (R00200, EC 2.7.1.40). Catalysed by pyruvate kinase: pyk (ACEN41_01470).
L-Glutamate <=> L-Glutamine. 2 L-Glutamate + NADP+ <=> L-Glutamine + 2-Oxoglutarate + NADPH + H+ (R00114, EC 1.4.1.13). Catalysed by glutamate synthase (NADPH) large chain: gltB.
L-Glutamate <=> L-Glutamyl-tRNA(Glu). tRNA(Glu) + L-Glutamate + ATP <=> L-Glutamyl-tRNA(Glu) + Diphosphate + AMP (R05578, EC 6.1.1.17). Catalysed by glutamyl-tRNA synthetase: gltX (ACEN41_05620).
L-Glutamyl-tRNA(Glu) <=> (S)-4-Amino-5-oxopentanoate. L-Glutamyl-tRNA(Glu) + NADPH + H+ <=> (S)-4-Amino-5-oxopentanoate + tRNA(Glu) + NADP+ (R04109, EC 1.2.1.70). Catalysed by glutamyl-tRNA reductase: hemA (ACEN41_02210).
5-Aminolevulinate <=> Porphobilinogen. 2 5-Aminolevulinate <=> Porphobilinogen + 2 H2O (R00036, EC 4.2.1.24). Catalysed by porphobilinogen synthase: hemB (ACEN41_04260).
Porphobilinogen <=> Hydroxymethylbilane. 4 Porphobilinogen + H2O <=> Hydroxymethylbilane + 4 Ammonia (R00084, EC 2.5.1.61). Catalysed by hydroxymethylbilane synthase: hemC (ACEN41_02225).
3-Phospho-D-glycerate <=> 3-Phosphonooxypyruvate. 3-Phospho-D-glycerate + NAD+ <=> 3-Phosphonooxypyruvate + NADH + H+ (R01513, EC 1.1.1.95). Catalysed by D-3-phosphoglycerate dehydrogenase / 2-oxoglutarate reductase: serA (ACEN41_03755).
D-Ribose 5-phosphate <=> 5-Phospho-alpha-D-ribose 1-diphosphate. ATP + D-Ribose 5-phosphate <=> AMP + 5-Phospho-alpha-D-ribose 1-diphosphate (R01049, EC 2.7.6.1). Catalysed by ribose-phosphate pyrophosphokinase: ACEN41_03910.
L-Serine <=> 5,10-Methylenetetrahydromethanopterin. L-Serine + 5,6,7,8-Tetrahydromethanopterin <=> 5,10-Methylenetetrahydromethanopterin + Glycine + H2O (R09099, EC 2.1.2.1). Catalysed by glycine hydroxymethyltransferase: ACEN41_01515.
2-Phospho-D-glycerate <=> 3-Phospho-D-glycerate (R01518, EC 5.4.2.12). Catalysed by 2,3-bisphosphoglycerate-independent phosphoglycerate mutase: gpmI (ACEN41_01705).
alpha-D-Glucose 6-phosphate <=> beta-D-Fructose 6-phosphate (R02740, EC 5.3.1.9). Catalysed by glucose-6-phosphate isomerase: ACEN41_06695.
4-Hydroxybenzoate <=> Phenol. 4-Hydroxybenzoate <=> Phenol + CO2 (R01238, EC 4.1.1.61). Catalysed by flavin prenyltransferase: ACEN41_03270.
Formate <=> CO2. Formate + NAD+ <=> H+ + CO2 + NADH (R00519, EC 1.17.1.9). Catalysed by formate dehydrogenase major subunit: ACEN41_06625; formate dehydrogenase iron-sulfur subunit: fdh3B (ACEN41_06620); formate dehydrogenase subunit gamma: ACEN41_06615.
L-Aspartate 4-semialdehyde <=> (2S,4S)-4-Hydroxy-2,3,4,5-tetrahydrodipicolinate. L-Aspartate 4-semialdehyde + Pyruvate <=> (2S,4S)-4-Hydroxy-2,3,4,5-tetrahydrodipicolinate + H2O (R10147, EC 4.3.3.7). Catalysed by 4-hydroxy-tetrahydrodipicolinate synthase: dapA (ACEN41_03445).
Ammonia <=> L-Glutamine. ATP + L-Glutamate + Ammonia <=> ADP + Orthophosphate + L-Glutamine (R00253, EC 6.3.1.2). Catalysed by glutamine synthetase: glnA (ACEN41_02985).
D-Glucose 1-phosphate <=> UDP-glucose. UTP + D-Glucose 1-phosphate <=> Diphosphate + UDP-glucose (R00289, EC 2.7.7.9). Catalysed by UTP--glucose-1-phosphate uridylyltransferase: galU (ACEN41_06700).
O-Phospho-L-serine <=> L-Serine. O-Phospho-L-serine + H2O <=> L-Serine + Orthophosphate (R00582, EC 3.1.3.3). Catalysed by phosphoserine phosphatase: serB (ACEN41_00950).
Ethanol <=> Acetaldehyde. Ethanol + NADP+ <=> Acetaldehyde + NADPH + H+ (R00746, EC 1.1.1.2). Catalysed by alcohol dehydrogenase (NADP+): ACEN41_06730.
D-Fructose 1-phosphate <=> Glycerone phosphate. D-Fructose 1-phosphate <=> Glycerone phosphate + D-Glyceraldehyde (R02568, EC 4.1.2.13). Catalysed by fructose-bisphosphate aldolase, class II: fbaA.
D-Glucose 1-phosphate <=> alpha-D-Glucose 6-phosphate (R00959, EC 5.4.2.2). Catalysed by phosphomannomutase / phosphoglucomutase: ACEN41_06035.
L-Homoserine <=> O-Phospho-L-homoserine. ATP + L-Homoserine <=> ADP + O-Phospho-L-homoserine (R01771, EC 2.7.1.39). Catalysed by homoserine kinase: thrB (ACEN41_00410).
O-Phospho-L-homoserine <=> L-Threonine. O-Phospho-L-homoserine + H2O <=> L-Threonine + Orthophosphate (R01466, EC 4.2.3.1). Catalysed by threonine synthase: thrC (ACEN41_03475).
L-Homoserine <=> L-Aspartate 4-semialdehyde. L-Homoserine + NAD+ <=> L-Aspartate 4-semialdehyde + NADH + H+ (R01773, EC 1.1.1.3). Catalysed by homoserine dehydrogenase: ACEN41_00475.
L-Homoserine <=> L-Aspartate 4-semialdehyde. L-Homoserine + NADP+ <=> L-Aspartate 4-semialdehyde + NADPH + H+ (R01775, EC 1.1.1.3). Catalysed by homoserine dehydrogenase: ACEN41_00475.
L-Homoserine <=> O-Succinyl-L-homoserine. Succinyl-CoA + L-Homoserine <=> CoA + O-Succinyl-L-homoserine (R01777, EC 2.3.1.46). Catalysed by homoserine O-succinyltransferase/O-acetyltransferase: metA (ACEN41_07510).
Trimethylamine N-oxide <=> Trimethylamine. Trimethylamine + 2 Ferricytochrome c + H2O <=> Trimethylamine N-oxide + 2 Ferrocytochrome c + 2 H+ (R02560, EC 1.7.2.3). Catalysed by trimethylamine-N-oxide reductase (cytochrome c): ACEN41_00865.
N-Succinyl-LL-2,6-diaminoheptanedioate <=> LL-2,6-Diaminoheptanedioate. N-Succinyl-LL-2,6-diaminoheptanedioate + H2O <=> Succinate + LL-2,6-Diaminoheptanedioate (R02734, EC 3.5.1.18). Catalysed by succinyl-diaminopimelate desuccinylase: dapE (ACEN41_04525).
LL-2,6-Diaminoheptanedioate <=> meso-2,6-Diaminoheptanedioate (R02735, EC 5.1.1.7). Catalysed by diaminopimelate epimerase: dapF (ACEN41_06675).
meso-2,6-Diaminoheptanedioate <=> L-Lysine. meso-2,6-Diaminoheptanedioate <=> L-Lysine + CO2 (R00451, EC 4.1.1.20). Catalysed by diaminopimelate decarboxylase: lysA (ACEN41_01095).
D-Allose 6-phosphate <=> D-Allulose 6-phosphate (R09030, EC 5.3.1.6). Catalysed by ribose 5-phosphate isomerase B: rpiB.
O-Phospho-L-serine <=> 3-Phosphonooxypyruvate. O-Phospho-L-serine + 2-Oxoglutarate <=> 3-Phosphonooxypyruvate + L-Glutamate (R04173, EC 2.6.1.52). Catalysed by phosphoserine aminotransferase: serC (ACEN41_01170).
2,3,4,5-Tetrahydrodipicolinate <=> (2S,4S)-4-Hydroxy-2,3,4,5-tetrahydrodipicolinate. 2,3,4,5-Tetrahydrodipicolinate + NAD+ + H2O <=> (2S,4S)-4-Hydroxy-2,3,4,5-tetrahydrodipicolinate + NADH + H+ (R04198, EC 1.17.1.8). Catalysed by 4-hydroxy-tetrahydrodipicolinate reductase: dapB (ACEN41_00655).
2,3,4,5-Tetrahydrodipicolinate <=> (2S,4S)-4-Hydroxy-2,3,4,5-tetrahydrodipicolinate. 2,3,4,5-Tetrahydrodipicolinate + NADP+ + H2O <=> (2S,4S)-4-Hydroxy-2,3,4,5-tetrahydrodipicolinate + NADPH + H+ (R04199, EC 1.17.1.8). Catalysed by 4-hydroxy-tetrahydrodipicolinate reductase: dapB.

The pathway described above: Microbial metabolism in diverse environments - Campylobacter bilis
KEGG pathway cbii01120
Class: Pathway map

## Modules complete in this genome
Pentose phosphate pathway, non-oxidative phase, fructose-6P => ribose-5P (M00007)
Phosphate acetyltransferase-acetate kinase pathway, acetyl-CoA => acetate (M00579)
